AGORA 1.03 Clostridium butyricum DSM 10702: Transport, extracellular (part 1 of 2)
Organism: Clostridium butyricum DSM 10702
184 reactions and 188 genes.

1. 1,2 diacylglycerol transport (extracellular to cytoplasm, n-C18:0) (12DGR180ti)
   1,2-Diacyl-sn-glycerol (dioctadecanoyl, n-C18:0) [extracellular space] -> 1,2-Diacyl-sn-glycerol (dioctadecanoyl, n-C18:0) [cytosol]

2. 1,3-propanediol transporter via diffusion (13PPDt)
   Propane-1,3-diol [extracellular space] <-> Propane-1,3-diol [cytosol]

3. meso-2,6-Diaminoheptanedioate transport via proton symport, reversible (26DAPt2r)
   meso-2,6-Diaminoheptanedioate [extracellular space] + H+ [extracellular space] <-> meso-2,6-Diaminoheptanedioate [cytosol] + H+ [cytosol]

4. 2-Oxobutanoate transport via proton symport, reversible (2OBUTt2r)
   2-Oxobutanoate [extracellular space] + H+ [extracellular space] <-> 2-Oxobutanoate [cytosol] + H+ [cytosol]

5. Acetaldehyde Reversible Transport (ACALDt)
   acetaldehyde [extracellular space] <-> acetaldehyde [cytosol]

6. N-Acetyl-D-glucosamine transport via PEP:Pyr PTS (ACGApts)
   N-acetyl-D-glucosamine [extracellular space] + Phosphoenolpyruvate [cytosol] -> N-acetyl-D-glucosamine 6-phosphate(2-) [cytosol] + pyruvate [cytosol]
   Genes: g.31994.CDS.3662 and g.31994.CDS.1242 and g.31994.CDS.63 and g.31994.CDS.3662

7. Acetate Reversible Transport via Proton Symport (ACt2r)
   acetate [extracellular space] + H+ [extracellular space] <-> acetate [cytosol] + H+ [cytosol]

8. adenine transport in via proton symport, reversible (ADEt2r)
   Adenine [extracellular space] + H+ [extracellular space] <-> Adenine [cytosol] + H+ [cytosol]

9. Adenosine Transport Cnt3 (ADNCNT3tc)
   Adenosine [extracellular space] + H+ [extracellular space] <-> Adenosine [cytosol] + H+ [cytosol]
   Genes: g.31994.CDS.2074 or g.31994.CDS.425

10. Adenosylcobalamin transport via ABC system (ADOCBLabc)
   Adenosylcobalamin [extracellular space] + ATP [cytosol] + H2O [cytosol] -> Adenosylcobalamin [cytosol] + ADP [cytosol] + H+ [cytosol] + phosphate [cytosol]
   Genes: g.31994.CDS.3417 and g.31994.CDS.3202 and g.31994.CDS.3095

11. L-alanyl-L-aspartate transport via ABC system (ALAASPabc)
   L-alanyl-L-aspartate [extracellular space] + ATP [cytosol] + H2O [cytosol] -> ADP [cytosol] + L-alanyl-L-aspartate [cytosol] + H+ [cytosol] + phosphate [cytosol]
   Genes: (g.31994.CDS.1471 or g.31994.CDS.3386 or g.31994.CDS.734 or g.31994.CDS.3115) or (g.31994.CDS.3835 or g.31994.CDS.614 or g.31994.CDS.1551 or g.31994.CDS.2763 or g.31994.CDS.3076 or g.31994.CDS.3366) or (g.31994.CDS.994 or g.31994.CDS.3748 or g.31994.CDS.1083) or (g.31994.CDS.3190 or g.31994.CDS.1351 or g.31994.CDS.873)

12. L-alanyl-L-glutamine transport via ABC system (ALAGLNabc)
   L-alanyl-L-glutamine [extracellular space] + ATP [cytosol] + H2O [cytosol] -> ADP [cytosol] + L-alanyl-L-glutamine [cytosol] + H+ [cytosol] + phosphate [cytosol]
   Genes: (g.31994.CDS.1471 or g.31994.CDS.3386 or g.31994.CDS.734 or g.31994.CDS.3115) or (g.31994.CDS.3835 or g.31994.CDS.614 or g.31994.CDS.1551 or g.31994.CDS.2763 or g.31994.CDS.3076 or g.31994.CDS.3366) or (g.31994.CDS.994 or g.31994.CDS.3748 or g.31994.CDS.1083) or (g.31994.CDS.3190 or g.31994.CDS.1351 or g.31994.CDS.873)

13. L-alanyl-L-glutamate transport via ABC system (ALAGLUabc)
   L-alanyl-L-glutamate [extracellular space] + ATP [cytosol] + H2O [cytosol] -> ADP [cytosol] + L-alanyl-L-glutamate [cytosol] + H+ [cytosol] + phosphate [cytosol]
   Genes: (g.31994.CDS.1471 or g.31994.CDS.3386 or g.31994.CDS.734 or g.31994.CDS.3115) or (g.31994.CDS.3835 or g.31994.CDS.614 or g.31994.CDS.1551 or g.31994.CDS.2763 or g.31994.CDS.3076 or g.31994.CDS.3366) or (g.31994.CDS.994 or g.31994.CDS.3748 or g.31994.CDS.1083) or (g.31994.CDS.3190 or g.31994.CDS.1351 or g.31994.CDS.873)

14. L-alanylglycine transport via ABC system (ALAGLYabc)
   L-alanylglycine [extracellular space] + ATP [cytosol] + H2O [cytosol] -> ADP [cytosol] + L-alanylglycine [cytosol] + H+ [cytosol] + phosphate [cytosol]
   Genes: (g.31994.CDS.1471 or g.31994.CDS.3386 or g.31994.CDS.734 or g.31994.CDS.3115) or (g.31994.CDS.3835 or g.31994.CDS.614 or g.31994.CDS.1551 or g.31994.CDS.2763 or g.31994.CDS.3076 or g.31994.CDS.3366) or (g.31994.CDS.994 or g.31994.CDS.3748 or g.31994.CDS.1083) or (g.31994.CDS.3190 or g.31994.CDS.1351 or g.31994.CDS.873)

15. L-alanyl-L-histidine transport via ABC system (ALAHISabc)
   L-alanyl-L-histidine [extracellular space] + ATP [cytosol] + H2O [cytosol] -> ADP [cytosol] + L-alanyl-L-histidine [cytosol] + H+ [cytosol] + phosphate [cytosol]
   Genes: (g.31994.CDS.1471 or g.31994.CDS.3386 or g.31994.CDS.734 or g.31994.CDS.3115) or (g.31994.CDS.3835 or g.31994.CDS.614 or g.31994.CDS.1551 or g.31994.CDS.2763 or g.31994.CDS.3076 or g.31994.CDS.3366) or (g.31994.CDS.994 or g.31994.CDS.3748 or g.31994.CDS.1083) or (g.31994.CDS.3190 or g.31994.CDS.1351 or g.31994.CDS.873)

16. L-alanyl-L-leucine transport via ABC system (ALALEUabc)
   L-alanyl-L-leucine [extracellular space] + ATP [cytosol] + H2O [cytosol] -> ADP [cytosol] + L-alanyl-L-leucine [cytosol] + H+ [cytosol] + phosphate [cytosol]
   Genes: (g.31994.CDS.1471 or g.31994.CDS.3386 or g.31994.CDS.734 or g.31994.CDS.3115) or (g.31994.CDS.3835 or g.31994.CDS.614 or g.31994.CDS.1551 or g.31994.CDS.2763 or g.31994.CDS.3076 or g.31994.CDS.3366) or (g.31994.CDS.994 or g.31994.CDS.3748 or g.31994.CDS.1083) or (g.31994.CDS.3190 or g.31994.CDS.1351 or g.31994.CDS.873)

17. L-alanyl-L-threonine transport via ABC system (ALATHRabc)
   L-alanyl-L-threonine [extracellular space] + ATP [cytosol] + H2O [cytosol] -> ADP [cytosol] + L-alanyl-L-threonine [cytosol] + H+ [cytosol] + phosphate [cytosol]
   Genes: (g.31994.CDS.1471 or g.31994.CDS.3386 or g.31994.CDS.734 or g.31994.CDS.3115) or (g.31994.CDS.3835 or g.31994.CDS.614 or g.31994.CDS.1551 or g.31994.CDS.2763 or g.31994.CDS.3076 or g.31994.CDS.3366) or (g.31994.CDS.994 or g.31994.CDS.3748 or g.31994.CDS.1083) or (g.31994.CDS.3190 or g.31994.CDS.1351 or g.31994.CDS.873)

18. L-Alanine Reversible Transport via Proton Symport (ALAt2r)
   L-alanine [extracellular space] + H+ [extracellular space] <-> L-alanine [cytosol] + H+ [cytosol]
   Genes: g.31994.CDS.3940 or g.31994.CDS.934

19. Allatoin transport in via proton symport (ALLTNt2r)
   Allantoin [extracellular space] + H+ [extracellular space] <-> Allantoin [cytosol] + H+ [cytosol]
   Genes: g.31994.CDS.407

20. arbutin transport via PEP:Pyr PTS (ARBTpts)
   Arbutin [extracellular space] + Phosphoenolpyruvate [cytosol] -> Arbutin 6-phosphate [cytosol] + pyruvate [cytosol]
   Genes: g.31994.CDS.1242 and (g.31994.CDS.3285 or g.31994.CDS.3371 or g.31994.CDS.1739 or g.31994.CDS.3030) and g.31994.CDS.63 and (g.31994.CDS.3285 or g.31994.CDS.3371 or g.31994.CDS.1739 or g.31994.CDS.3030) and (g.31994.CDS.3285 or g.31994.CDS.3371 or g.31994.CDS.1739 or g.31994.CDS.3030)

21. L-arabinose transport via ABC system (ARBabc), EC 3.6.3.17
   L-arabinose [extracellular space] + ATP [cytosol] + H2O [cytosol] -> ADP [cytosol] + L-arabinose [cytosol] + H+ [cytosol] + phosphate [cytosol]
   Genes: g.31994.CDS.2749 or g.31994.CDS.2819 or g.31994.CDS.2896 or (g.31994.CDS.1525 or g.31994.CDS.1002) or (g.31994.CDS.2929 and (g.31994.CDS.3955 or g.31994.CDS.2994) and (g.31994.CDS.2828 or g.31994.CDS.3731 or g.31994.CDS.1094 or g.31994.CDS.645))

22. L-arganine reversible transport via proton symport (ARGt2r)
   L-argininium(1+) [extracellular space] + H+ [extracellular space] <-> L-argininium(1+) [cytosol] + H+ [cytosol]

23. L-asparagine reversible transport via proton symport (ASNt2r)
   L-asparagine [extracellular space] + H+ [extracellular space] <-> L-asparagine [cytosol] + H+ [cytosol]

24. L-aspartate reversible transport via proton symport (ASPt2r)
   L-aspartate(1-) [extracellular space] + H+ [extracellular space] <-> L-aspartate(1-) [cytosol] + H+ [cytosol]

25. Biotin transport via ABC system (BTNabc)
   ATP [cytosol] + Biotin [extracellular space] + H2O [cytosol] -> ADP [cytosol] + Biotin [cytosol] + H+ [cytosol] + phosphate [cytosol]
   Genes: g.31994.CDS.3546 or g.31994.CDS.641

26. butanesulfonate transport via ABC system (BUTSO3abc)
   ATP [cytosol] + butanesulfonate [extracellular space] + H2O [cytosol] -> ADP [cytosol] + butanesulfonate [cytosol] + H+ [cytosol] + phosphate [cytosol]
   Genes: unknown genes and g.31994.CDS.1168

27. Butyrate Transport via Proton Symport, Reversible (BUTt2r)
   butyrate [extracellular space] + H+ [extracellular space] <-> butyrate [cytosol] + H+ [cytosol]

28. Lysine/Cadaverine antiporter (CADVt)
   1,5-Diaminopentane [cytosol] + H+ [extracellular space] + L-lysinium(1+) [extracellular space] <-> 1,5-Diaminopentane [extracellular space] + H+ [cytosol] + L-lysinium(1+) [cytosol]
   Genes: g.31994.CDS.1044

29. Calcium transport via proton antiport, irreversible (CAt4i)
   calcium(2+) [extracellular space] + H+ [cytosol] -> calcium(2+) [cytosol] + H+ [extracellular space]
   Genes: g.31994.CDS.2408

30. Cob(1)alamin transport via ABC system (CBL1abc), EC 3.6.3.33
   ATP [cytosol] + Cob(I)alamin [extracellular space] + H2O [cytosol] -> ADP [cytosol] + Cob(I)alamin [cytosol] + H+ [cytosol] + phosphate [cytosol]
   Genes: unknown gene and g.31994.CDS.3417 and g.31994.CDS.3202 and g.31994.CDS.3095

31. Cob(II)alamin transport via ABC system (CBL2abc)
   ATP [cytosol] + Cob(II)alamin [extracellular space] + H2O [cytosol] -> ADP [cytosol] + Cob(II)alamin [cytosol] + H+ [cytosol] + phosphate [cytosol]
   Genes: g.31994.CDS.3417 and g.31994.CDS.3202 and g.31994.CDS.3095

32. cadmium transport out via ABC system (CD2abc1), EC 3.6.3.3, 3.6.3.46
   ATP [cytosol] + Cadmium [cytosol] + H2O [cytosol] -> ADP [cytosol] + Cadmium [extracellular space] + H+ [cytosol] + phosphate [cytosol]
   Genes: g.31994.CDS.4029 or g.31994.CDS.1689 or g.31994.CDS.573

33. cellobiose transport via PEPPyr PTS (CELBpts)
   cellobiose [extracellular space] + Phosphoenolpyruvate [cytosol] -> 6-Phospho-beta-D-glucosyl-(1,4)-D-glucose [cytosol] + pyruvate [cytosol]
   Genes: (g.31994.CDS.2555 or g.31994.CDS.1672 or g.31994.CDS.3701 or g.31994.CDS.1621 or g.31994.CDS.1293) or ((g.31994.CDS.3206 or g.31994.CDS.2198 or g.31994.CDS.1742 or g.31994.CDS.1556 or g.31994.CDS.2016) and (g.31994.CDS.2448 or g.31994.CDS.663 or g.31994.CDS.2439 or g.31994.CDS.3376 or g.31994.CDS.1490 or g.31994.CDS.1233 or g.31994.CDS.3362))

34. L-cysteinylglycine transport via ABC system (CGLYabc)
   ATP [cytosol] + L-cysteinylglycine [extracellular space] + H2O [cytosol] -> ADP [cytosol] + L-cysteinylglycine [cytosol] + H+ [cytosol] + phosphate [cytosol]
   Genes: (g.31994.CDS.1471 or g.31994.CDS.3386 or g.31994.CDS.734 or g.31994.CDS.3115) or (g.31994.CDS.3835 or g.31994.CDS.614 or g.31994.CDS.1551 or g.31994.CDS.2763 or g.31994.CDS.3076 or g.31994.CDS.3366) or (g.31994.CDS.994 or g.31994.CDS.3748 or g.31994.CDS.1083) or (g.31994.CDS.3190 or g.31994.CDS.1351 or g.31994.CDS.873)

35. CO2 Transporter via Diffusion (CO2t)
   CO2 [extracellular space] <-> CO2 [cytosol]

36. cobalt transport in/out via permease (no H+) (COBALTt5)
   Co2+ [cytosol] <-> Co2+ [extracellular space]
   Genes: g.31994.CDS.2512

37. chromate transport out via proton antiport (CRO4t3)
   chromate [cytosol] + H+ [extracellular space] <-> chromate [extracellular space] + H+ [cytosol]
   Genes: g.31994.CDS.83 or g.31994.CDS.3213 or g.31994.CDS.210

38. cytosine transport in via proton symport (CSNt2)
   cytosine [extracellular space] + H+ [extracellular space] -> cytosine [cytosol] + H+ [cytosol]
   Genes: g.31994.CDS.407

39. L-cysteine reversible transport via proton symport (CYSt2r)
   L-cysteine [extracellular space] + H+ [extracellular space] <-> L-cysteine [cytosol] + H+ [cytosol]

40. Cytidine Transport in via Proton Symport, Reversible (CYTDt2r)
   Cytidine [extracellular space] + H+ [extracellular space] <-> Cytidine [cytosol] + H+ [cytosol]
   Genes: g.31994.CDS.2074 or g.31994.CDS.425

41. deoxyadenosine transport in via proton symport reversible (DADNt2r)
   2-deoxyadenosine [extracellular space] + H+ [extracellular space] <-> 2-deoxyadenosine [cytosol] + H+ [cytosol]
   Genes: unknown gene and (g.31994.CDS.2074 or g.31994.CDS.425)

42. D-Alanine Transport via Proton Symport (DALAt2r)
   D-alanine [extracellular space] + H+ [extracellular space] <-> D-alanine [cytosol] + H+ [cytosol]
   Genes: g.31994.CDS.3940 or g.31994.CDS.934

43. deoxycytidine transport in via proton symport reversible (DCYTt2r)
   Deoxycytidine [extracellular space] + H+ [extracellular space] <-> Deoxycytidine [cytosol] + H+ [cytosol]
   Genes: g.31994.CDS.2074 or g.31994.CDS.425

44. Fatty acid (dodecanoate) transport via facilitated irreversible diffusion (DDCAt)
   laurate [extracellular space] <-> laurate [cytosol]

45. Dextrin uptake via ABC transporter (DEXTRINabc)
   ATP [cytosol] + Dextrin [extracellular space] + H2O [cytosol] -> ADP [cytosol] + Dextrin [cytosol] + H+ [cytosol] + phosphate [cytosol]

46. deoxyguanosine transport in via proton symport (DGSNt2)
   Deoxyguanosine [extracellular space] + H+ [extracellular space] -> Deoxyguanosine [cytosol] + H+ [cytosol]
   Genes: g.31994.CDS.2074 or g.31994.CDS.425

47. deoxyinosine transport in via proton symport (DINSt2)
   Deoxyinosine [extracellular space] + H+ [extracellular space] -> Deoxyinosine [cytosol] + H+ [cytosol]
   Genes: g.31994.CDS.2074 or g.31994.CDS.425

48. Deoxyribose transport via ABC system (DRIBabc)
   ATP [cytosol] + 2-deoxy-D-ribose [extracellular space] + H2O [cytosol] -> ADP [cytosol] + 2-deoxy-D-ribose [cytosol] + H+ [cytosol] + phosphate [cytosol]
   Genes: g.31994.CDS.2475 and g.31994.CDS.2811 and g.31994.CDS.2881 and g.31994.CDS.2210

49. deoxyuridine transport in via proton symport (DURIt2)
   Deoxyuridine [extracellular space] + H+ [extracellular space] -> Deoxyuridine [cytosol] + H+ [cytosol]
   Genes: g.31994.CDS.2074 or g.31994.CDS.425

50. D-Lactate Transport via Proton Symport (D_LACt2)
   H+ [extracellular space] + (R)-lactate [extracellular space] <-> H+ [cytosol] + (R)-lactate [cytosol]

51. ethanesulfonate transport via ABC system (ETHSO3abc)
   ATP [cytosol] + ethanesulfonate [extracellular space] + H2O [cytosol] -> ADP [cytosol] + ethanesulfonate [cytosol] + H+ [cytosol] + phosphate [cytosol]
   Genes: unknown genes and g.31994.CDS.1168

52. Ethanol Reversible Transport (ETOHt)
   ethanol [extracellular space] <-> ethanol [cytosol]

53. Fucose 1-phosphate transport via phosphate antiport (F1PPt)
   L-Fucose 1-phosphate [extracellular space] + 2 phosphate [cytosol] <-> L-Fucose 1-phosphate [cytosol] + 2 phosphate [extracellular space]
   Genes: g.31994.CDS.3815

54. iron (II) transport via ABC system (FE2abc)
   ATP [cytosol] + Fe2+ [extracellular space] + H2O [cytosol] -> ADP [cytosol] + Fe2+ [cytosol] + H+ [cytosol] + phosphate [cytosol]
   Genes: g.31994.CDS.2323 or g.31994.CDS.1099 or g.31994.CDS.3134

55. iron (III) transport via ABC system (FE3abc), EC 3.6.3.30
   ATP [cytosol] + Fe3+ [extracellular space] + H2O [cytosol] -> ADP [cytosol] + Fe3+ [cytosol] + H+ [cytosol] + phosphate [cytosol]

56. Ferrichrome transport via ABC module (FECRMabc)
   ATP [cytosol] + Ferrichrome [extracellular space] + H2O [cytosol] -> ADP [cytosol] + Ferrichrome [cytosol] + H+ [cytosol] + phosphate [cytosol]
   Genes: unknown genes and g.31994.CDS.1944

57. Folate transport via ECF transporter (FOLabc)
   ATP [cytosol] + Folate [extracellular space] + H2O [cytosol] -> ADP [cytosol] + Folate [cytosol] + H+ [cytosol] + phosphate [cytosol]

58. formate transport in via proton symport (FORt2r)
   Formate [extracellular space] + H+ [extracellular space] <-> Formate [cytosol] + H+ [cytosol]

59. D-fructose transport via PEP:Pyr PTS (FRUpts)
   D-Fructose [extracellular space] + Phosphoenolpyruvate [cytosol] -> D-Fructose 1-phosphate [cytosol] + pyruvate [cytosol]
   Genes: g.31994.CDS.1242 and g.31994.CDS.63 and g.31994.CDS.2402 and g.31994.CDS.2402 and g.31994.CDS.2402

60. D-fructose transport in via proton symport reversible (FRUt2r)
   D-Fructose [extracellular space] + H+ [extracellular space] <-> D-Fructose [cytosol] + H+ [cytosol]

61. Glucose-6-phosphate transport via phosphate antiport (G6Pt6_2)
   D-Glucose 6-phosphate [extracellular space] + 2 phosphate [cytosol] <-> D-Glucose 6-phosphate [cytosol] + 2 phosphate [extracellular space]
   Genes: g.31994.CDS.3815

62. Galactitol transport via PEP:Pyr PTS (GALTpts)
   galactitol [extracellular space] + Phosphoenolpyruvate [cytosol] -> Galactitol 1-phosphate [cytosol] + pyruvate [cytosol]
   Genes: g.31994.CDS.2417 and g.31994.CDS.1242 and g.31994.CDS.63 and g.31994.CDS.2207 and g.31994.CDS.2205

63. galacturonate transport in via proton symport (GALURt2r)
   D-Galacturonate [cytosol] + H+ [cytosol] <-> D-Galacturonate [extracellular space] + H+ [extracellular space]

64. D-galactose transport via ABC system (GALabc), EC 3.6.3.17
   ATP [cytosol] + D-Galactose [extracellular space] + H2O [cytosol] -> ADP [cytosol] + D-Galactose [cytosol] + H+ [cytosol] + phosphate [cytosol]
   Genes: unknown genes and (g.31994.CDS.2250 or g.31994.CDS.3667 or g.31994.CDS.1075 or g.31994.CDS.242)

65. D-glucosamine transport via PEP:Pyr PTS (GAMpts)
   D-Glucosamine [extracellular space] + Phosphoenolpyruvate [cytosol] -> D-Glucosamine 6-phosphate [cytosol] + pyruvate [cytosol]
   Genes: g.31994.CDS.1242 and g.31994.CDS.63

66. Glycoaldehydye reversible transport (GCALDt)
   glycolaldehyde [extracellular space] <-> glycolaldehyde [cytosol]

67. D-glucose transport via ABC system (GLCabc), EC 3.6.3.17
   ATP [cytosol] + D-glucose [extracellular space] + H2O [cytosol] -> ADP [cytosol] + D-glucose [cytosol] + H+ [cytosol] + phosphate [cytosol]
   Genes: (g.31994.CDS.1525 or g.31994.CDS.1002) or (g.31994.CDS.2929 and (g.31994.CDS.3955 or g.31994.CDS.2994) and (g.31994.CDS.2828 or g.31994.CDS.3731 or g.31994.CDS.1094 or g.31994.CDS.645))

68. D-glucose transport via PEP:Pyr PTS (GLCpts)
   D-glucose [extracellular space] + Phosphoenolpyruvate [cytosol] -> D-Glucose 6-phosphate [cytosol] + pyruvate [cytosol]
   Genes: (g.31994.CDS.154 and g.31994.CDS.1242 and g.31994.CDS.154 and g.31994.CDS.63 and g.31994.CDS.154) or ((g.31994.CDS.109 or g.31994.CDS.3864) and (g.31994.CDS.109 or g.31994.CDS.3864)) or (g.31994.CDS.154 and g.31994.CDS.154 and g.31994.CDS.154)

69. L-glutamine transport via ABC system (GLNabc), EC 3.6.3.21
   ATP [cytosol] + L-glutamine [extracellular space] + H2O [cytosol] -> ADP [cytosol] + L-glutamine [cytosol] + H+ [cytosol] + phosphate [cytosol]
   Genes: (g.31994.CDS.254 or g.31994.CDS.2217) and g.31994.CDS.709 and g.31994.CDS.254

70. L-glutamate transport via proton symport, reversible (GLUt2r)
   L-glutamate(1-) [extracellular space] + H+ [extracellular space] <-> L-glutamate(1-) [cytosol] + H+ [cytosol]
   Genes: g.31994.CDS.1132

71. Glycyl-L-asparagine transport via ABC system (GLYASNabc)
   ATP [cytosol] + Glycyl-L-asparagine [extracellular space] + H2O [cytosol] -> ADP [cytosol] + Glycyl-L-asparagine [cytosol] + H+ [cytosol] + phosphate [cytosol]
   Genes: (g.31994.CDS.1471 or g.31994.CDS.3386 or g.31994.CDS.734 or g.31994.CDS.3115) or (g.31994.CDS.3835 or g.31994.CDS.614 or g.31994.CDS.1551 or g.31994.CDS.2763 or g.31994.CDS.3076 or g.31994.CDS.3366) or (g.31994.CDS.994 or g.31994.CDS.3748 or g.31994.CDS.1083) or (g.31994.CDS.3190 or g.31994.CDS.1351 or g.31994.CDS.873)

72. Glycyl-L-aspartate transport via ABC system (GLYASPabc)
   ATP [cytosol] + Glycyl-L-aspartate [extracellular space] + H2O [cytosol] -> ADP [cytosol] + Glycyl-L-aspartate [cytosol] + H+ [cytosol] + phosphate [cytosol]
   Genes: (g.31994.CDS.1471 or g.31994.CDS.3386 or g.31994.CDS.734 or g.31994.CDS.3115) or (g.31994.CDS.3835 or g.31994.CDS.614 or g.31994.CDS.1551 or g.31994.CDS.2763 or g.31994.CDS.3076 or g.31994.CDS.3366) or (g.31994.CDS.994 or g.31994.CDS.3748 or g.31994.CDS.1083) or (g.31994.CDS.3190 or g.31994.CDS.1351 or g.31994.CDS.873)

73. Glycine betaine transport via ABC system (GLYBabc)
   ATP [cytosol] + glycine betaine [extracellular space] + H2O [cytosol] -> ADP [cytosol] + glycine betaine [cytosol] + H+ [cytosol] + phosphate [cytosol]
   Genes: g.31994.CDS.2024

74. sn-Glycerol 3-phosphate transport via ABC system (GLYC3Pabc), EC 3.6.3.20
   ATP [cytosol] + Glycerol 3-phosphate [extracellular space] + H2O [cytosol] -> ADP [cytosol] + Glycerol 3-phosphate [cytosol] + H+ [cytosol] + phosphate [cytosol]
   Genes: g.31994.CDS.3580 or g.31994.CDS.3819 or (g.31994.CDS.1571 or g.31994.CDS.1638 or g.31994.CDS.3114)

75. Gly-Cys ABC transporter (GLYCYSabc)
   ATP [cytosol] + Gly-Cys [extracellular space] + H2O [cytosol] -> ADP [cytosol] + Gly-Cys [cytosol] + H+ [cytosol] + phosphate [cytosol]
   Genes: (g.31994.CDS.1471 or g.31994.CDS.3386 or g.31994.CDS.734 or g.31994.CDS.3115) or (g.31994.CDS.3835 or g.31994.CDS.614 or g.31994.CDS.1551 or g.31994.CDS.2763 or g.31994.CDS.3076 or g.31994.CDS.3366) or (g.31994.CDS.994 or g.31994.CDS.3748 or g.31994.CDS.1083) or (g.31994.CDS.3190 or g.31994.CDS.1351 or g.31994.CDS.873)

76. Glycerol Transport via Channel (GLYCt)
   Glycerol [cytosol] <-> Glycerol [extracellular space]
   Genes: g.31994.CDS.441

77. Glycyl-L-glutamine transport via ABC system (GLYGLNabc)
   ATP [cytosol] + Glycyl-L-glutamine [extracellular space] + H2O [cytosol] -> ADP [cytosol] + Glycyl-L-glutamine [cytosol] + H+ [cytosol] + phosphate [cytosol]
   Genes: (g.31994.CDS.1471 or g.31994.CDS.3386 or g.31994.CDS.734 or g.31994.CDS.3115) or (g.31994.CDS.3835 or g.31994.CDS.614 or g.31994.CDS.1551 or g.31994.CDS.2763 or g.31994.CDS.3076 or g.31994.CDS.3366) or (g.31994.CDS.994 or g.31994.CDS.3748 or g.31994.CDS.1083) or (g.31994.CDS.3190 or g.31994.CDS.1351 or g.31994.CDS.873)

78. Glycyl-L-glutamate transport via ABC system (GLYGLUabc)
   ATP [cytosol] + Glycyl-L-glutamate [extracellular space] + H2O [cytosol] -> ADP [cytosol] + Glycyl-L-glutamate [cytosol] + H+ [cytosol] + phosphate [cytosol]
   Genes: (g.31994.CDS.1471 or g.31994.CDS.3386 or g.31994.CDS.734 or g.31994.CDS.3115) or (g.31994.CDS.3835 or g.31994.CDS.614 or g.31994.CDS.1551 or g.31994.CDS.2763 or g.31994.CDS.3076 or g.31994.CDS.3366) or (g.31994.CDS.994 or g.31994.CDS.3748 or g.31994.CDS.1083) or (g.31994.CDS.3190 or g.31994.CDS.1351 or g.31994.CDS.873)

79. Transport of Glycylleucine by the Apical Pept1 Amino Acid Transporters (GLYLEUPEPT1tc)
   Glycylleucine [extracellular space] + H+ [extracellular space] -> Glycylleucine [cytosol] + H+ [cytosol]
   Genes: (g.31994.CDS.1471 or g.31994.CDS.3386 or g.31994.CDS.734 or g.31994.CDS.3115) or (g.31994.CDS.3835 or g.31994.CDS.614 or g.31994.CDS.1551 or g.31994.CDS.2763 or g.31994.CDS.3076 or g.31994.CDS.3366) or (g.31994.CDS.994 or g.31994.CDS.3748 or g.31994.CDS.1083) or (g.31994.CDS.3190 or g.31994.CDS.1351 or g.31994.CDS.873)

80. Glycyl-L-methionine transport via ABC system (GLYMETabc)
   ATP [cytosol] + Glycyl-L-methionine [extracellular space] + H2O [cytosol] -> ADP [cytosol] + Glycyl-L-methionine [cytosol] + H+ [cytosol] + phosphate [cytosol]
   Genes: (g.31994.CDS.1471 or g.31994.CDS.3386 or g.31994.CDS.734 or g.31994.CDS.3115) or (g.31994.CDS.3835 or g.31994.CDS.614 or g.31994.CDS.1551 or g.31994.CDS.2763 or g.31994.CDS.3076 or g.31994.CDS.3366) or (g.31994.CDS.994 or g.31994.CDS.3748 or g.31994.CDS.1083) or (g.31994.CDS.3190 or g.31994.CDS.1351 or g.31994.CDS.873)

81. Glycyl-L-phenylalanine transport via ABC system (GLYPHEabc)
   ATP [cytosol] + Glycylphenylalanine [extracellular space] + H2O [cytosol] -> ADP [cytosol] + Glycylphenylalanine [cytosol] + H+ [cytosol] + phosphate [cytosol]
   Genes: (g.31994.CDS.1471 or g.31994.CDS.3386 or g.31994.CDS.734 or g.31994.CDS.3115) or (g.31994.CDS.3835 or g.31994.CDS.614 or g.31994.CDS.1551 or g.31994.CDS.2763 or g.31994.CDS.3076 or g.31994.CDS.3366) or (g.31994.CDS.994 or g.31994.CDS.3748 or g.31994.CDS.1083) or (g.31994.CDS.3190 or g.31994.CDS.1351 or g.31994.CDS.873)

82. Glycyl-L-proline transport via ABC system (GLYPROabc)
   ATP [cytosol] + Glycylproline [extracellular space] + H2O [cytosol] -> ADP [cytosol] + Glycylproline [cytosol] + H+ [cytosol] + phosphate [cytosol]
   Genes: (g.31994.CDS.1471 or g.31994.CDS.3386 or g.31994.CDS.734 or g.31994.CDS.3115) or (g.31994.CDS.3835 or g.31994.CDS.614 or g.31994.CDS.1551 or g.31994.CDS.2763 or g.31994.CDS.3076 or g.31994.CDS.3366) or (g.31994.CDS.994 or g.31994.CDS.3748 or g.31994.CDS.1083) or (g.31994.CDS.3190 or g.31994.CDS.1351 or g.31994.CDS.873)